Pathway: Metabolic pathways - Bacillus sp. KICET-3 (part 2 of 2)
KEGG pathway bakc01100
Organism: Bacillus sp. KICET-3 (Prokaryotes > Bacteria > Bacilli > Bacillus)
The steps and any description are KEGG's general ones. This genome's genes are matched to them by orthology.
Only part of this genome's gene assignments is listed here.

[Further reactions]
7-Cyano-7-carbaguanine <=> 7-Aminomethyl-7-carbaguanine. 7-Aminomethyl-7-carbaguanine + 2 NADP+ <=> 7-Cyano-7-carbaguanine + 2 NADPH + 2 H+ (R07605, EC 1.7.1.13). Catalysed by 7-cyano-7-deazaguanine reductase: queF (R5H20_07870).
2-Dehydro-3-deoxy-D-arabino-heptonate 7-phosphate <=> 3-Dehydroquinate. 2-Dehydro-3-deoxy-D-arabino-heptonate 7-phosphate <=> 3-Dehydroquinate + Orthophosphate (R03083, EC 4.2.3.4). Catalysed by 3-dehydroquinate synthase: aroB (R5H20_13785).
Acetyl phosphate <=> Acetyl-CoA. Acetyl-CoA + Orthophosphate <=> CoA + Acetyl phosphate (R00230, EC 2.3.1.8). Catalysed by phosphate acetyltransferase: pta (R5H20_21675).
10-Formyltetrahydrofolate <=> 5,10-Methenyltetrahydrofolate. 5,10-Methenyltetrahydrofolate + H2O <=> 10-Formyltetrahydrofolate + H+ (R01655, EC 3.5.4.9). Catalysed by methylenetetrahydrofolate dehydrogenase (NADP+) / methenyltetrahydrofolate cyclohydrolase: folD (R5H20_14810).
5,10-Methenyltetrahydrofolate <=> 5,10-Methylenetetrahydrofolate. 5,10-Methylenetetrahydrofolate + NADP+ <=> 5,10-Methenyltetrahydrofolate + NADPH (R01220, EC 1.5.1.5). Catalysed by methylenetetrahydrofolate dehydrogenase (NADP+) / methenyltetrahydrofolate cyclohydrolase: folD.
D-Galactonate <=> 2-Dehydro-3-deoxy-D-galactonate. D-Galactonate <=> 2-Dehydro-3-deoxy-D-galactonate + H2O (R03033, EC 4.2.1.6). Catalysed by galactonate dehydratase: dgoD (R5H20_21985).
Inosine <=> Hypoxanthine. Inosine + Orthophosphate <=> Hypoxanthine + alpha-D-Ribose 1-phosphate (R01863, EC 2.4.2.1). Catalysed by purine-nucleoside phosphorylase: deoD.
L-Glutamine <=> Carbamoyl phosphate. 2 ATP + L-Glutamine + HCO3- + H2O <=> 2 ADP + Orthophosphate + L-Glutamate + Carbamoyl phosphate (R00575, EC 6.3.5.5). Catalysed by carbamoyl-phosphate synthase large subunit: carB (R5H20_08890).
Orotate + 5-Phospho-alpha-D-ribose 1-diphosphate <=> Orotidine 5'-phosphate. Orotidine 5'-phosphate + Diphosphate <=> Orotate + 5-Phospho-alpha-D-ribose 1-diphosphate (R01870, EC 2.4.2.10). Catalysed by orotate phosphoribosyltransferase: pyrE (R5H20_08910).
Isocitrate <=> Glyoxylate. Isocitrate <=> Succinate + Glyoxylate (R00479, EC 4.1.3.1). Catalysed by isocitrate/methylisocitrate lyase: aceA.
Dethiobiotin <=> Biotin. Dethiobiotin + Sulfur donor + 2 S-Adenosyl-L-methionine + 2 e- + 2 H+ <=> Biotin + 2 L-Methionine + 2 5'-Deoxyadenosine (R01078, EC 2.8.1.6). Catalysed by biotin synthase: bioB (R5H20_04275).
L-Threonine <=> 2-Oxobutanoate. L-Threonine <=> 2-Oxobutanoate + Ammonia (R00996, EC 4.3.1.19). Catalysed by threonine dehydratase: ilvA (R5H20_13320).
S-Adenosyl-L-homocysteine <=> S-Ribosyl-L-homocysteine. S-Adenosyl-L-homocysteine + H2O <=> S-Ribosyl-L-homocysteine + Adenine (R00194, EC 3.2.2.9). Catalysed by adenosylhomocysteine nucleosidase: mtnN.
dTMP <=> dTDP. ATP + dTMP <=> ADP + dTDP (R02094, EC 2.7.4.9). Catalysed by dTMP kinase: tmk (R5H20_00230).
Ammonia <=> L-Glutamine. ATP + L-Glutamate + Ammonia <=> ADP + Orthophosphate + L-Glutamine (R00253, EC 6.3.1.2). Catalysed by glutamine synthetase: glnA (R5H20_11175).
L-Tyrosine <=> 3-(4-Hydroxyphenyl)pyruvate. L-Tyrosine + 2-Oxoglutarate <=> 3-(4-Hydroxyphenyl)pyruvate + L-Glutamate (R00734, EC 2.6.1.9). Catalysed by histidinol-phosphate aminotransferase: hisC.
L-Aspartate <=> beta-Alanine. L-Aspartate <=> beta-Alanine + CO2 (R00489, EC 4.1.1.11). Catalysed by aspartate 1-decarboxylase: panD (R5H20_13640).
3-Oxopropanoate <=> Acetyl-CoA. 3-Oxopropanoate + CoA + NAD+ <=> Acetyl-CoA + CO2 + NADH + H+ (R00705, EC 1.2.1.18, 1.2.1.27). Catalysed by malonate-semialdehyde dehydrogenase (acetylating) / methylmalonate-semialdehyde dehydrogenase: iolA (R5H20_22915).
3-Oxopropanoate <=> Acetyl-CoA. 3-Oxopropanoate + CoA + NADP+ <=> Acetyl-CoA + CO2 + NADPH + H+ (R00706, EC 1.2.1.18). Catalysed by malonate-semialdehyde dehydrogenase (acetylating) / methylmalonate-semialdehyde dehydrogenase: iolA.
L-Serine <=> Pyruvate. L-Serine <=> Pyruvate + Ammonia (R00220, EC 4.3.1.19). Catalysed by threonine dehydratase: ilvA.
N6-(1,2-Dicarboxyethyl)-AMP <=> AMP. N6-(1,2-Dicarboxyethyl)-AMP <=> Fumarate + AMP (R01083, EC 4.3.2.2). Catalysed by adenylosuccinate lyase: purB.
Xanthosine 5'-phosphate <=> GMP. ATP + Xanthosine 5'-phosphate + Ammonia <=> AMP + Diphosphate + GMP (R01230, EC 6.3.5.2). Catalysed by GMP synthase (glutamine-hydrolysing): guaA (R5H20_03830).
Xanthosine 5'-phosphate <=> GMP. ATP + Xanthosine 5'-phosphate + L-Glutamine + H2O <=> AMP + Diphosphate + GMP + L-Glutamate (R01231, EC 6.3.5.2). Catalysed by GMP synthase (glutamine-hydrolysing): guaA.
UMP <=> UDP. ATP + UMP <=> ADP + UDP (R00158, EC 2.7.4.22). Catalysed by uridylate kinase: pyrH (R5H20_09390).
Sulfate <=> Adenylyl sulfate. ATP + Sulfate <=> Diphosphate + Adenylyl sulfate (R00529, EC 2.7.7.4). Catalysed by sulfate adenylyltransferase: sat (R5H20_08930).
Adenylyl sulfate <=> 3'-Phosphoadenylyl sulfate. ATP + Adenylyl sulfate <=> ADP + 3'-Phosphoadenylyl sulfate (R00509, EC 2.7.1.25). Catalysed by adenylylsulfate kinase: cysC (R5H20_08935).
Sulfite <=> Hydrogen sulfide. Hydrogen sulfide + 3 NADP+ + 3 H2O <=> Sulfite + 3 NADPH + 3 H+ (R00858, EC 1.8.1.2). Catalysed by sulfite reductase (NADPH) hemoprotein beta-component: cysI (R5H20_07155).
(R)-2-Methylmalate <=> 2-Methylmaleate. (R)-2-Methylmalate <=> 2-Methylmaleate + H2O (R03896, EC 4.2.1.35). Catalysed by 3-isopropylmalate/(R)-2-methylmalate dehydratase small subunit: leuD (R5H20_16775).
2-Methylmaleate <=> D-erythro-3-Methylmalate. 2-Methylmaleate + H2O <=> D-erythro-3-Methylmalate (R03898, EC 4.2.1.35). Catalysed by 3-isopropylmalate/(R)-2-methylmalate dehydratase small subunit: leuD.
D-erythro-3-Methylmalate <=> 2-Oxobutanoate. 2-Oxobutanoate + CO2 + NADH + H+ <=> D-erythro-3-Methylmalate + NAD+ (R00994, EC 1.1.1.85). Catalysed by 3-isopropylmalate dehydrogenase: leuB (R5H20_16785).
UDP-alpha-D-galactose <=> UDP-glucose. UDP-glucose <=> UDP-alpha-D-galactose (R00291, EC 5.1.3.2). Catalysed by UDP-glucose 4-epimerase: galE (R5H20_21850), galE (R5H20_23075).
Phenylpyruvate <=> L-Phenylalanine. L-Phenylalanine + 2-Oxoglutarate <=> Phenylpyruvate + L-Glutamate (R00694, EC 2.6.1.9). Catalysed by histidinol-phosphate aminotransferase: hisC.
alpha-Isopropylmalate <=> 2-Isopropylmaleate + H2O (R03968, EC 4.2.1.33). Catalysed by 3-isopropylmalate/(R)-2-methylmalate dehydratase small subunit: leuD.
(2R,3S)-3-Isopropylmalate <=> 2-Isopropylmaleate + H2O (R04001, EC 4.2.1.33). Catalysed by 3-isopropylmalate/(R)-2-methylmalate dehydratase small subunit: leuD.
(2R,3S)-3-Isopropylmalate <=> (2S)-2-Isopropyl-3-oxosuccinate. (2R,3S)-3-Isopropylmalate + NAD+ <=> (2S)-2-Isopropyl-3-oxosuccinate + NADH + H+ (R04426, EC 1.1.1.85). Catalysed by 3-isopropylmalate dehydrogenase: leuB.
Nitrate <=> Nitrite. Nitrate + Hydroquinone <=> Nitrite + Quinone + H2O (R09497, EC 1.7.5.1). Catalysed by nitrate reductase gamma subunit: narI.
D-Ribose 5-phosphate + D-Glyceraldehyde 3-phosphate + L-Glutamine <=> Pyridoxal phosphate. D-Ribose 5-phosphate + D-Glyceraldehyde 3-phosphate + L-Glutamine <=> Pyridoxal phosphate + L-Glutamate + 3 H2O + Orthophosphate (R10089, EC 4.3.3.6). Catalysed by pyridoxal 5'-phosphate synthase pdxS subunit: pdxS (R5H20_00090); pyridoxal 5'-phosphate synthase pdxT subunit: pdxT (R5H20_00095).
2-Oxoadipate <=> Glutaryl-CoA. 2-Oxoadipate + CoA + NAD+ <=> Glutaryl-CoA + CO2 + NADH + H+ (R01933, EC 1.2.1.-). Catalysed by dihydrolipoyl dehydrogenase: lpdA; 2-oxoglutarate dehydrogenase E2 component (dihydrolipoamide succinyltransferase): odhB.
Malonyl-[acyl-carrier protein] + Hexadecanoyl-[acp] <=> 3-Oxostearoyl-[acp]. Hexadecanoyl-[acp] + Malonyl-[acyl-carrier protein] <=> 3-Oxostearoyl-[acp] + Acyl-carrier protein + CO2 (R07762, EC 2.3.1.179). Catalysed by 3-oxoacyl-[acyl-carrier-protein] synthase II: fabF.
(2E)-Octadecenoyl-[acp] <=> Octadecanoyl-[acyl-carrier protein]. (2E)-Octadecenoyl-[acp] + NADH + H+ <=> Octadecanoyl-[acyl-carrier protein] + NAD+ (R07765, EC 1.3.1.9). Catalysed by enoyl-[acyl-carrier protein] reductase I: fabI.
Octanoic acid <=> [Lipoyl-carrier protein E2]-N6-octanoyl-L-lysine. ATP + Octanoic acid + Lipoyl-carrier protein E2 <=> [Lipoyl-carrier protein E2]-N6-octanoyl-L-lysine + AMP + Diphosphate (R12429, EC 6.3.1.20). Catalysed by lipoate---protein ligase: lplJ (R5H20_06115).
Propanoyl-CoA <=> Propanoyl phosphate. Propanoyl-CoA + Orthophosphate <=> Propanoyl phosphate + CoA (R00921, EC 2.3.1.8). Catalysed by phosphate acetyltransferase: pta.
Fumarate <=> L-Aspartate. L-Aspartate <=> Fumarate + Ammonia (R00490, EC 4.3.1.1). Catalysed by aspartate ammonia-lyase: aspA (R5H20_22295).
L-Glutamate <=> L-Glutamine. L-Glutamine + H2O <=> L-Glutamate + Ammonia (R00256, EC 3.5.1.2, 6.3.5.5). Catalysed by carbamoyl-phosphate synthase large subunit: carB; phosphoribosylformylglycinamidine synthase subunit PurQ / glutaminase: purQ.
L-Glutamate <=> D-Glutamate (R00260, EC 5.1.1.3). Catalysed by glutamate racemase: racE (R5H20_16890).
2-Oxoglutarate <=> L-Glutamate. 2 L-Glutamate + NADP+ <=> L-Glutamine + 2-Oxoglutarate + NADPH + H+ (R00114, EC 1.4.1.13). Catalysed by glutamate synthase (NADPH) large chain: gltB.
Glyoxylate <=> Glycolate. Glycolate + Acceptor <=> Glyoxylate + Reduced acceptor (R00476, EC 1.1.99.14). Catalysed by glycolate dehydrogenase FAD-linked subunit: glcD.
Pyruvate <=> Acetyl-CoA. Pyruvate + CoA + NAD+ <=> Acetyl-CoA + CO2 + NADH + H+ (R00209, EC 1.2.1.104). Catalysed by pyruvate dehydrogenase E1 component subunit beta: pdhB (R5H20_08420); dihydrolipoyl dehydrogenase: lpdA.
Pyruvate <=> Acetyl-CoA. Acetyl-CoA + Formate <=> CoA + Pyruvate (R00212, EC 2.3.1.54). Catalysed by formate C-acetyltransferase: pflB (R5H20_12265).
Pyruvate <=> L-Cysteine. L-Cysteine + H2O <=> Hydrogen sulfide + Pyruvate + Ammonia (R00782, EC 4.4.1.13). Catalysed by cysteine-S-conjugate beta-lyase: metC.
L-Cystine <=> Thiocysteine. L-Cystine + H2O <=> Pyruvate + Ammonia + Thiocysteine (R02408, EC 4.4.1.13). Catalysed by cysteine-S-conjugate beta-lyase: metC.
D-Alanine <=> O-D-Alanyl-poly(ribitol phosphate). ATP + D-Alanine + Poly(ribitol phosphate) <=> AMP + Diphosphate + O-D-Alanyl-poly(ribitol phosphate) (R02718, EC 6.1.1.13). Catalysed by D-alanine--poly(phosphoribitol) ligase subunit 1: dltA (R5H20_22050); D-alanine--poly(phosphoribitol) ligase subunit 2: dltC (R5H20_22060).
Phosphoenolpyruvate <=> Pyruvate. Nucleoside triphosphate + Pyruvate <=> NDP + Phosphoenolpyruvate (R02320, EC 2.7.1.40). Catalysed by pyruvate kinase: pyk.
2-Oxoglutarate <=> Succinyl-CoA. 2-Oxoglutarate + CoA + NAD+ <=> Succinyl-CoA + CO2 + NADH + H+ (R08549, EC 1.2.1.105). Catalysed by 2-oxoglutarate dehydrogenase E1 component: sucA; dihydrolipoyl dehydrogenase: lpdA; 2-oxoglutarate dehydrogenase E2 component (dihydrolipoamide succinyltransferase): odhB.
D-Glutamate <=> D-Glutamine. D-Glutamine + H2O <=> D-Glutamate + Ammonia (R01579, EC 3.5.1.2). Catalysed by phosphoribosylformylglycinamidine synthase subunit PurQ / glutaminase: purQ.
(S)-Methylmalonate semialdehyde <=> Propanoyl-CoA. (S)-Methylmalonate semialdehyde + CoA + NAD+ <=> Propanoyl-CoA + CO2 + NADH + H+ (R00935, EC 1.2.1.27). Catalysed by malonate-semialdehyde dehydrogenase (acetylating) / methylmalonate-semialdehyde dehydrogenase: iolA.
Itaconate <=> Itaconyl-CoA. ATP + Itaconate + CoA <=> ADP + Orthophosphate + Itaconyl-CoA (R02404, EC 6.2.1.5). Catalysed by succinyl-CoA synthetase alpha subunit: sucD; succinyl-CoA synthetase beta subunit: sucC.
2-Deoxy-5-keto-D-gluconic acid 6-phosphate <=> 2-Deoxy-5-keto-D-gluconic acid. 2-Deoxy-5-keto-D-gluconic acid + ATP <=> 2-Deoxy-5-keto-D-gluconic acid 6-phosphate + ADP (R05661, EC 2.7.1.92). Catalysed by 5-dehydro-2-deoxygluconokinase: iolC (R5H20_22905).
GDP <=> GTP. GTP + Pyruvate <=> GDP + Phosphoenolpyruvate (R00430, EC 2.7.1.40). Catalysed by pyruvate kinase: pyk.
Guanine <=> GMP. GMP + Diphosphate <=> Guanine + 5-Phospho-alpha-D-ribose 1-diphosphate (R01229, EC 2.4.2.8). Catalysed by hypoxanthine phosphoribosyltransferase: hpt (R5H20_00440).
Xanthine <=> Xanthosine 5'-phosphate. Xanthosine 5'-phosphate + Diphosphate <=> Xanthine + 5-Phospho-alpha-D-ribose 1-diphosphate (R02142, EC 2.4.2.8). Catalysed by hypoxanthine phosphoribosyltransferase: hpt.
Xanthosine <=> Xanthine. Xanthosine + Orthophosphate <=> Xanthine + alpha-D-Ribose 1-phosphate (R02297, EC 2.4.2.1). Catalysed by purine-nucleoside phosphorylase: deoD.
Deoxyguanosine <=> Guanine. Deoxyguanosine + Orthophosphate <=> Guanine + 2-Deoxy-D-ribose 1-phosphate (R01969, EC 2.4.2.1). Catalysed by purine-nucleoside phosphorylase: deoD.
Tetrahydrofolate <=> 10-Formyltetrahydrofolate. 10-Formyltetrahydrofolate + H2O <=> Formate + Tetrahydrofolate (R00944, EC 3.5.1.10). Catalysed by formyltetrahydrofolate deformylase: purU (R5H20_07575).
Tetrahydrofolate <=> 10-Formyltetrahydrofolate. L-Methionyl-tRNA + 10-Formyltetrahydrofolate <=> Tetrahydrofolate + N-Formylmethionyl-tRNA (R03940, EC 2.1.2.9). Catalysed by methionyl-tRNA formyltransferase: fmt (R5H20_09000).
Adenosine <=> Adenine. Adenosine + Orthophosphate <=> Adenine + alpha-D-Ribose 1-phosphate (R01561, EC 2.4.2.1). Catalysed by purine-nucleoside phosphorylase: deoD.
dATP <=> dADP. dATP + Pyruvate <=> dADP + Phosphoenolpyruvate (R01138, EC 2.7.1.40). Catalysed by pyruvate kinase: pyk.
Deoxyadenosine <=> Adenine. Deoxyadenosine + Orthophosphate <=> Adenine + 2-Deoxy-D-ribose 1-phosphate (R02557, EC 2.4.2.1). Catalysed by purine-nucleoside phosphorylase: deoD.
dAMP <=> Deoxyadenosine. ATP + Deoxyadenosine <=> ADP + dAMP (R02089, EC 2.7.1.76). Catalysed by deoxyadenosine/deoxycytidine kinase: dck (R5H20_00130).
Hypoxanthine <=> Deoxyinosine. Deoxyinosine + Orthophosphate <=> Hypoxanthine + 2-Deoxy-D-ribose 1-phosphate (R02748, EC 2.4.2.1). Catalysed by purine-nucleoside phosphorylase: deoD.
IMP <=> Hypoxanthine. IMP + Diphosphate <=> Hypoxanthine + 5-Phospho-alpha-D-ribose 1-diphosphate (R01132, EC 2.4.2.8). Catalysed by hypoxanthine phosphoribosyltransferase: hpt.
IMP <=> GMP. IMP + Ammonia + NADP+ <=> GMP + NADPH + H+ (R01134, EC 1.7.1.7). Catalysed by GMP reductase: guaC (R5H20_06585).
2-Oxobutanoate <=> Propanoyl-CoA. 2-Oxobutanoate + CoA <=> Propanoyl-CoA + Formate (R06987, EC 2.3.1.54). Catalysed by formate C-acetyltransferase: pflB.
D-Fructose 1-phosphate <=> D-Fructose 1,6-bisphosphate. ATP + D-Fructose 1-phosphate <=> ADP + D-Fructose 1,6-bisphosphate (R13203, EC 2.7.1.56). Catalysed by 1-phosphofructokinase: pfkB (R5H20_08315).
D-Mannose <=> D-Mannose 6-phosphate. Protein N(pi)-phospho-L-histidine + D-Mannose <=> Protein histidine + D-Mannose 6-phosphate (R02630, EC 2.7.1.191). Catalysed by mannose PTS system EIIC component: R5H20_11365.
alpha-D-Glucose 6-phosphate <=> alpha-D-Glucose. Protein N(pi)-phospho-L-histidine + D-Glucose <=> Protein histidine + alpha-D-Glucose 6-phosphate (R02738, EC 2.7.1.199). Catalysed by glucose PTS system EIICBA or EIICB component: ptsG (R5H20_08030).
CMP <=> Cytidine. ATP + Cytidine <=> ADP + CMP (R00513, EC 2.7.1.48). Catalysed by uridine kinase: udk (R5H20_16285).
CMP <=> Cytidine. UTP + Cytidine <=> UDP + CMP (R00516). Catalysed by uridine kinase: udk.
CMP <=> Cytidine. GTP + Cytidine <=> GDP + CMP (R00517, EC 2.7.1.48). Catalysed by uridine kinase: udk.
CMP <=> Cytidine. dATP + Cytidine <=> dADP + CMP (R01548). Catalysed by uridine kinase: udk.
CMP <=> Cytidine. dGTP + Cytidine <=> dGDP + CMP (R02091). Catalysed by uridine kinase: udk.
CMP <=> Cytidine. dCTP + Cytidine <=> dCDP + CMP (R02371). Catalysed by uridine kinase: udk.
CMP <=> Cytidine. dUTP + Cytidine <=> dUDP + CMP (R02372). Catalysed by uridine kinase: udk.
dUDP <=> dUMP. ATP + dUMP <=> ADP + dUDP (R02098, EC 2.7.4.9). Catalysed by dTMP kinase: tmk.
L-Lysine <=> (3S)-3,6-Diaminohexanoate (R00461, EC 5.4.3.2). Catalysed by lysine 2,3-aminomutase: ablA (R5H20_13215).
Chitosan <=> D-Glucosaminide. Chitosan + H2O <=> D-Glucosaminide + Chitosan (R02833, EC 3.2.1.132). Catalysed by chitosanase: csn (R5H20_15855).
Heme <=> Heme O. Heme + H2O + trans,trans-Farnesyl diphosphate <=> Heme O + Diphosphate (R07411, EC 2.5.1.141). Catalysed by heme o synthase: cyoE (R5H20_08545).
alpha-D-Ribose 1-phosphate <=> D-Ribose 5-phosphate (R01057, EC 5.4.2.7). Catalysed by phosphopentomutase: deoB (R5H20_14220).
UMP <=> Uracil. UMP + Diphosphate <=> Uracil + 5-Phospho-alpha-D-ribose 1-diphosphate (R00966, EC 2.4.2.9). Catalysed by uracil phosphoribosyltransferase: upp (R5H20_21340); pyrimidine operon attenuation protein / uracil phosphoribosyltransferase: pyrR (R5H20_08865).
UMP <=> Uridine. UTP + Uridine <=> UDP + UMP (R00967). Catalysed by uridine kinase: udk.
UMP <=> Uridine. GTP + Uridine <=> GDP + UMP (R00968, EC 2.7.1.48). Catalysed by uridine kinase: udk.
UMP <=> Uridine. ITP + Uridine <=> IDP + UMP (R00970). Catalysed by uridine kinase: udk.
UMP <=> Uridine. dGTP + Uridine <=> dGDP + UMP (R01880). Catalysed by uridine kinase: udk.
UMP <=> Uridine. dTTP + Uridine <=> dTDP + UMP (R02097). Catalysed by uridine kinase: udk.
UMP <=> Uridine. dCTP + Uridine <=> dCDP + UMP (R02327). Catalysed by uridine kinase: udk.
UMP <=> Uridine. dUTP + Uridine <=> dUDP + UMP (R02332). Catalysed by uridine kinase: udk.
Links Menaquinol and Menaquinone. 2 Menaquinol + Oxygen + n H+ <=> 2 Menaquinone + 2 H2O + n H+ (R09492, EC 7.1.1.5). Catalysed by cytochrome aa3-600 menaquinol oxidase subunit III: qoxC (R5H20_21835).
5-Dehydro-4-deoxy-D-glucarate <=> 2,5-Dioxopentanoate. 5-Dehydro-4-deoxy-D-glucarate <=> 2,5-Dioxopentanoate + H2O + CO2 (R02279, EC 4.2.1.41). Catalysed by 5-dehydro-4-deoxyglucarate dehydratase: kdgD (R5H20_01740).
L-Arabinose <=> L-Ribulose (R01761, EC 5.3.1.4). Catalysed by L-arabinose isomerase: araA (R5H20_11810).
3-Hydroxyanthranilate <=> Cinnavalininate. 2 3-Hydroxyanthranilate + 4 Oxygen <=> Cinnavalininate + 2 Superoxide + 2 Hydrogen peroxide + 2 H+ (R02670, EC 1.11.1.6). Catalysed by catalase: katA (R5H20_22220).
Nicotinate D-ribonucleoside <=> Nicotinate. Nicotinate D-ribonucleoside + Orthophosphate <=> Nicotinate + alpha-D-Ribose 1-phosphate + H+ (R02295, EC 2.4.2.1). Catalysed by purine-nucleoside phosphorylase: deoD.
dGDP <=> dGTP. dGTP + Pyruvate <=> dGDP + Phosphoenolpyruvate (R01858, EC 2.7.1.40). Catalysed by pyruvate kinase: pyk.
O-Phospho-L-serine <=> L-Cysteine. O-Phospho-L-serine + Hydrogen sulfide <=> L-Cysteine + Orthophosphate (R07274, EC 2.5.1.47). Catalysed by cysteine synthase: cysK.
Urea <=> HCO3-. Urea + 2 H2O <=> HCO3- + 2 Ammonia (R13420, EC 3.5.1.5). Catalysed by urease subunit alpha: ureC (R5H20_20965); urease subunit gamma: ureA (R5H20_20955).
D-Tagatose 6-phosphate <=> D-Tagatose 1,6-bisphosphate. D-Tagatose 6-phosphate + ATP <=> D-Tagatose 1,6-bisphosphate + ADP (R03236, EC 2.7.1.11). Catalysed by 6-phosphofructokinase 1: pfkA.
D-Tagatose 6-phosphate <=> D-Tagatose 1,6-bisphosphate. CTP + D-Tagatose 6-phosphate <=> CDP + D-Tagatose 1,6-bisphosphate (R03237, EC 2.7.1.11). Catalysed by 6-phosphofructokinase 1: pfkA.
D-Tagatose 6-phosphate <=> D-Tagatose 1,6-bisphosphate. UTP + D-Tagatose 6-phosphate <=> UDP + D-Tagatose 1,6-bisphosphate (R03238, EC 2.7.1.11). Catalysed by 6-phosphofructokinase 1: pfkA.
D-Tagatose 6-phosphate <=> D-Tagatose 1,6-bisphosphate. ITP + D-Tagatose 6-phosphate <=> IDP + D-Tagatose 1,6-bisphosphate (R03239, EC 2.7.1.11). Catalysed by 6-phosphofructokinase 1: pfkA.
D-Galactose <=> D-Tagatose (R13545, EC 5.3.1.4). Catalysed by L-arabinose isomerase: araA.
sn-Glycerol 3-phosphate <=> Glycerol. ATP + Glycerol <=> ADP + sn-Glycerol 3-phosphate (R00847, EC 2.7.1.30). Catalysed by glycerol kinase: glpK (R5H20_05280).
sn-Glycerol 3-phosphate <=> Glycerone phosphate. sn-Glycerol 3-phosphate + FAD <=> Glycerone phosphate + FADH2 (R00848, EC 1.1.5.3). Catalysed by glycerol-3-phosphate dehydrogenase: glpD (R5H20_05285).
CDP-diacylglycerol <=> Phosphatidylglycerophosphate. CDP-diacylglycerol + sn-Glycerol 3-phosphate <=> CMP + Phosphatidylglycerophosphate (R01801, EC 2.7.8.5). Catalysed by CDP-diacylglycerol---glycerol-3-phosphate 3-phosphatidyltransferase: pgsA (R5H20_09605).
L-Asparagine <=> L-Aspartate. ATP + L-Aspartate + L-Glutamine + H2O <=> AMP + Diphosphate + L-Asparagine + L-Glutamate (R00578, EC 6.3.5.4). Catalysed by asparagine synthase (glutamine-hydrolysing): asnB (R5H20_17905).
Acyl-[acyl-carrier protein] <=> trans-2,3-Dehydroacyl-[acyl-carrier protein]. Acyl-[acyl-carrier protein] + NADP+ <=> trans-2,3-Dehydroacyl-[acyl-carrier protein] + NADPH + H+ (R01404, EC 1.3.1.10). Catalysed by enoyl-[acyl-carrier protein] reductase I: fabI.
Deoxycytidine <=> dCMP. ATP + Deoxycytidine <=> ADP + dCMP (R01666, EC 2.7.1.74). Catalysed by deoxyadenosine/deoxycytidine kinase: dck.
Nicotinamide-beta-riboside <=> Nicotinamide. Nicotinamide-beta-riboside + Orthophosphate <=> Nicotinamide + alpha-D-Ribose 1-phosphate (R02294, EC 2.4.2.1). Catalysed by purine-nucleoside phosphorylase: deoD.
Deoxyuridine <=> Uracil. Deoxyuridine + Orthophosphate <=> Uracil + 2-Deoxy-D-ribose 1-phosphate (R02484, EC 2.4.2.1). Catalysed by purine-nucleoside phosphorylase: deoD.
2-Deoxy-D-ribose 1-phosphate <=> 2-Deoxy-D-ribose 5-phosphate (R02749, EC 5.4.2.7). Catalysed by phosphopentomutase: deoB.
Carbamate <=> Carbamoyl phosphate. ATP + Carbamate <=> ADP + Carbamoyl phosphate (R01395, EC 6.3.5.5). Catalysed by carbamoyl-phosphate synthase large subunit: carB.
Glutaminyl-tRNA <=> L-Glutamyl-tRNA(Gln). Glutaminyl-tRNA + L-Glutamate + Orthophosphate + ADP <=> L-Glutamyl-tRNA(Gln) + L-Glutamine + ATP + H2O (R03905, EC 6.3.5.7). Catalysed by aspartyl-tRNA(Asn)/glutamyl-tRNA(Gln) amidotransferase subunit B: gatB (R5H20_04040); aspartyl-tRNA(Asn)/glutamyl-tRNA(Gln) amidotransferase subunit C: gatC (R5H20_04030).
L-Glutamyl-tRNA(Gln) <=> L-Glutamate. ATP + L-Glutamate + tRNA(Gln) <=> AMP + Diphosphate + L-Glutamyl-tRNA(Gln) (R03651, EC 6.1.1.24). Catalysed by nondiscriminating glutamyl-tRNA synthetase: gltX.
L-Selenocystathionine <=> Selenohomocysteine. L-Selenocystathionine + H2O <=> Selenohomocysteine + Ammonia + Pyruvate (R04941, EC 4.4.1.13). Catalysed by cysteine-S-conjugate beta-lyase: metC.
(R)-Lipoate <=> Lipoyl-AMP. ATP + (R)-Lipoate <=> Diphosphate + Lipoyl-AMP (R07770, EC 6.3.1.20). Catalysed by lipoate---protein ligase: lplJ.
(R)-Lipoate <=> Enzyme N6-(lipoyl)lysine. ATP + (R)-Lipoate + [Lipoyl-carrier protein]-L-lysine <=> Protein N6-(lipoyl)lysine + AMP + Diphosphate (R11143, EC 6.3.1.20). Catalysed by lipoate---protein ligase: lplJ.
(R)-Lipoate <=> Lipoylprotein. ATP + (R)-Lipoate + Glycine cleavage system H <=> Lipoylprotein + AMP + Diphosphate (R12433, EC 6.3.1.20). Catalysed by lipoate---protein ligase: lplJ.
Dihydrolipoate <=> Dihydrolipoyl-AMP. ATP + Dihydrolipoate <=> Dihydrolipoyl-AMP + Diphosphate (R12434). Catalysed by lipoate---protein ligase: lplJ.
Acyl-[acyl-carrier protein] + Malonyl-[acyl-carrier protein] <=> 3-Oxoacyl-[acyl-carrier protein] + CO2 + Acyl-carrier protein (R02768, EC 2.3.1.179). Catalysed by 3-oxoacyl-[acyl-carrier-protein] synthase II: fabF.

[Other genes on the map]
atpE (R5H20_21325): F-type H+-transporting ATPase subunit c [K02110]
atpA (R5H20_21310): F-type H+/Na+-transporting ATPase subunit alpha [K02111; EC 7.1.2.2, 7.2.2.1]
atpD (R5H20_21300): F-type H+/Na+-transporting ATPase subunit beta [K02112; EC 7.1.2.2, 7.2.2.1]
ctaD (R5H20_08555): cytochrome c oxidase subunit I [K02274; EC 7.1.1.9]
ctaE (R5H20_08560): cytochrome c oxidase subunit III [K02276; EC 7.1.1.9]
ctaF (R5H20_08565): cytochrome c oxidase subunit IV [K02277; EC 7.1.1.9]
qcrB (R5H20_13710): quinol---cytochrome c reductase cytochrome b subunit, bacillus type [K03887; EC 7.1.1.8]

[Modules complete in this genome]
Cysteine biosynthesis, serine => cysteine (M00021)
De novo purine biosynthesis, PRPP + glutamine => IMP (M00048)
Adenine ribonucleotide biosynthesis, IMP => ADP,ATP (M00049)
Formaldehyde assimilation, ribulose monophosphate pathway (M00345)
Citrate cycle, first carbon oxidation, oxaloacetate => 2-oxoglutarate (M00010)
Citrate cycle, second carbon oxidation, 2-oxoglutarate => oxaloacetate (M00011)
Cytochrome bc1 complex respiratory unit (M00151)
Cytochrome c oxidase, prokaryotes (M00155)
Cytochrome aa3-600 menaquinol oxidase (M00416)
Assimilatory nitrate reduction, nitrate => ammonia (M00531)
Isoleucine biosynthesis, threonine => 2-oxobutanoate => isoleucine (M00570)
F-type ATPase, prokaryotes and chloroplasts (M00157)
Phosphate acetyltransferase-acetate kinase pathway, acetyl-CoA => acetate (M00579)
UDP-GlcNAc biosynthesis, prokaryotes, Fru-6P => UDP-GlcNAc (M00909)
Pyridoxal phosphate biosynthesis, R5P + glyceraldehyde-3P + glutamine => pyridoxal-P (M00916)
UDP-MurNAc biosynthesis, Fru-6P => UDP-MurNAc (M00995)
PreQ1 biosynthesis, GTP => 7-Aminomethyl-7-deazaguanine (M00988)
